Membrane Lipid Metabolism in Burkholderia gladioli
Subsystem of Burkholderia.gladioli_13_model (LanCong07/maize), a genome-scale metabolic model of Burkholderia gladioli. It holds 12 reactions and 2 genes.
The model file names no subsystems; reactions are grouped by the subsystem or pathway that their identifiers have in BiGG, VMH, KEGG or MetaCyc, so a group may be only a fragment of its pathway.

1. Acyl-CoA dehydrogenase (hexanoyl-CoA) (ACOAD2f), EC 1.3.99.3
   FAD + Hexanoyl-CoA (n-C6:0CoA) <-> FADH2 + Trans-Hex-2-enoyl-CoA  (cytosol)
   Genes: bin2_fa_60

2. Acyl-CoA dehydrogenase (octanoyl-CoA) (ACOAD3f), EC 1.3.3.6, 1.3.8.7, 1.3.8.8, 1.3.99.-, 1.3.99.3
   FAD + Octanoyl-CoA (n-C8:0CoA) <-> FADH2 + Trans-Oct-2-enoyl-CoA  (cytosol)
   Genes: bin2_fa_60

3. Acyl-CoA dehydrogenase (decanoyl-CoA) (ACOAD4f), EC 1.3.99.3
   Decanoyl-CoA (n-C10:0CoA) + FAD <-> Trans-Dec-2-enoyl-CoA + FADH2  (cytosol)
   Genes: bin2_fa_60

4. Acyl-CoA dehydrogenase (dodecanoyl-CoA) (ACOAD5f), EC 1.3.3.6, 1.3.8.7, 1.3.8.8, 1.3.99.-, 1.3.99.3
   Dodecanoyl-CoA (n-C12:0CoA) + FAD <-> Trans-Dodec-2-enoyl-CoA + FADH2  (cytosol)
   Genes: bin2_fa_60

5. Acyl-CoA dehydrogenase (tetradecanoyl-CoA) (ACOAD6f), EC 1.3.3.6, 1.3.8.7, 1.3.8.8, 1.3.8.9, 1.3.99.-, 1.3.99.3
   FAD + Tetradecanoyl-CoA (n-C14:0CoA) <-> FADH2 + Trans-Tetradec-2-enoyl-CoA  (cytosol)
   Genes: bin2_fa_60

6. Acyl-CoA dehydrogenase (hexadecanoyl-CoA) (ACOAD7f), EC 1.3.3.6, 1.3.8.7, 1.3.8.8, 1.3.8.9, 1.3.99.-, 1.3.99.3
   FAD + Palmitoyl-CoA (n-C16:0CoA) <-> FADH2 + Trans-Hexadec-2-enoyl-CoA  (cytosol)
   Genes: bin2_fa_21 or bin2_fa_60

7. Acyl-CoA dehydrogenase (octadecanoyl-CoA) (ACOAD8f)
   FAD + Stearoyl-CoA (n-C18:0CoA) <-> FADH2 + Trans-Octadec-2-enoyl-CoA  (cytosol)
   Genes: bin2_fa_21 or bin2_fa_60

8. 3-ketoacyl-CoA thiolase (KAT1), EC 2.3.1.9
   Acetoacetyl-CoA + CoA -> 2 Acetyl-CoA  (cytosol)

9. Acetyl-CoA C-acyltransferase (decanoyl-CoA) (r) (ACACT5r), EC 2.3.1.9
   Acetyl-CoA + Decanoyl-CoA (n-C10:0CoA) <-> 3-Oxododecanoyl-CoA + CoA  (cytosol)

10. Acetyl-CoA:oxalate CoA-transferase (ACOXT)
   Acetyl-CoA + Oxalate <-> Acetate + Oxalyl-CoA  (cytosol)
   Genes: bin2_fa_60

11. Acyl-CoA dehydrogenase (butanoyl-CoA) (ACOAD1f), EC 1.3.3.6, 1.3.8.1, 1.3.8.7, 1.3.99.-, 1.3.99.3
   Butanoyl-CoA + FAD -> Crotonoyl-CoA + FADH2  (cytosol)
   Genes: bin2_fa_60

12. Acyl-CoA dehydrogenase (butanoyl-CoA) (ACOAD1fr)
   Crotonoyl-CoA + FADH2 -> Butanoyl-CoA + FAD  (cytosol)
   Genes: bin2_fa_60